Lactobacillus parabuchneri strain FAM23167 (Tjmoutinho/Lactobacillus): Glutathione metabolism
Organism: Lentilactobacillus parabuchneri
5 reactions and 7 genes.
The model file names no subsystems; reactions are grouped by the subsystem or pathway that their identifiers have in BiGG, VMH, KEGG or MetaCyc, so a group may be only a fragment of its pathway.

- H2O + Cys-Gly <=> Glycine + L-Cysteine in the cytosol. L-cysteinylglycine dipeptidase (EC 3.4.11.1, 3.4.11.2, 3.4.11.23), encoded by 152331_._27_._peg_._1323.
- ATP + Glycine + gamma-Glutamylcysteine => ADP + Phosphate + GSH + H+ in the cytosol. gamma-L-Glutamyl-L-cysteine:glycine ligase (ADP-forming) (EC 6.3.2.3), encoded by 152331_._27_._peg_._2752.
- H2O2 + 2 GSH => 2 H2O + Oxidized glutathione in the cytosol. Glutathione:hydrogen-peroxide oxidoreductase (EC 1.11.1.9), encoded by 152331_._27_._peg_._616 or 152331_._27_._peg_._616.
- 2 GSH + H2S2O3 <=> H+ + Sulfite + Oxidized glutathione + H2S in the cytosol. Thiosulfate:thiol sulfurtransferase (EC 2.8.1.3), encoded by 152331_._27_._peg_._204.
- ATP + L-Glutamate + L-Cysteine => ADP + Phosphate + H+ + gamma-Glutamylcysteine in the cytosol. L-Glutamate:L-cysteine gamma-ligase (ADP-forming) (EC 6.3.2.2), encoded by (152331_._27_._peg_._235 or 152331_._27_._peg_._694 or 152331_._27_._peg_._699) or 152331_._27_._peg_._2752.